Drug metabolism - other enzymes in Fusobacterium gonidiaformans ATCC 25563
Subsystem of 469615.12 (emmamglass/ProbioticsAndWomensHealth), a genome-scale metabolic model of Fusobacterium gonidiaformans ATCC 25563. It holds 7 reactions and 7 genes.
The model file names no subsystems; reactions are grouped by the subsystem or pathway that their identifiers have in BiGG, VMH, KEGG or MetaCyc, so a group may be only a fragment of its pathway.
The model names genes by KEGG entries, such as fgo:C4N16_06545. These are probably homologs, not this organism's own genes.

1. ATP:5-fluorouridine 5'-phosphotransferase (rxn11760_c), EC 2.7.1.48
   5-Fluorouridine + ATP ⇌ 5-Fluorouridine monophosphate + ADP + H+  (cytosol)
   Genes: fgo:C4N16_06545 or dsw:QR90_10080

2. 5'-deoxy-5-fluorocytidine aminohydrolase (rxn11749_c), EC 3.5.4.5
   5'-Deoxy-5-fluorocytidine + H2O + H+ ⇌ Doxifluridine + NH3  (cytosol)
   Genes: fgo:C4N16_03285

3. 6-Methylthiopurine 5'-Monophosphate Ribonucleotide:Diphosphate Phospho-D-Ribosyltransferase (rxn11766_c), EC 2.4.2.8
   6-Methylmercaptopurine + PRPP ⇌ 6-Methylthioinosine-5'-monophosphate + PPi + H+  (cytosol)
   Genes: fgo:C4N16_03375

4. 6-Thioinosine 5'-Monophosphate:Diphosphate Phospho-D-Ribosyltransferase (rxn11765_c), EC 2.4.2.8
   Mercaptopurine + PRPP ⇌ 6-Thioinosine 5'-monophosphate + PPi + H+  (cytosol)
   Genes: fgo:C4N16_03375

5. 6-thioinosine 5'-monophosphate:NAD+ oxidoreductase (rxn11768_c), EC 1.1.1.205
   6-Thioinosine 5'-monophosphate + H2O + NAD ⇌ 6-Thioxanthine 5'-monophosphate + NADH + H+  (cytosol)
   Genes: blq:L21SP5_02853 or fgo:C4N16_02320

6. 6-Thioxanthine 5'-Monophosphate:L-Glutamine Amido-Ligase (Amp-Forming) (rxn11772_c), EC 6.3.5.2
   H2O + ATP + L-Glutamine + 6-Thioxanthine 5'-monophosphate ⇌ 6-Thioguanosine monophosphate + PPi + AMP + L-Glutamate + 3 H+  (cytosol)
   Genes: fgo:C4N16_05335

7. 6-Thioguanosine Monophosphate:Diphosphate Phospho-D-Ribosyltransferase (rxn11773_c), EC 2.4.2.8
   Thioguanine + PRPP ⇌ 6-Thioguanosine monophosphate + PPi + H+  (cytosol)
   Genes: fgo:C4N16_03375

Genes: fgo:C4N16_06545, dsw:QR90_10080, blq:L21SP5_02853, fgo:C4N16_02320, fgo:C4N16_03285, fgo:C4N16_03375, fgo:C4N16_05335